One subsystem of EMBL GEMs Megasphaera paucivorans DSM 16981, a genome-scale metabolic model of Megasphaera paucivorans DSM 16981: 6 reactions and 4 genes.
The model file names no subsystems; reactions are grouped by the subsystem or pathway that their identifiers have in BiGG, VMH, KEGG or MetaCyc, so a group may be only a fragment of its pathway.

- H2O + NAD+ + Hexanal → 2 H+ + Hexanoate (n-C6:0) + NADH in the cytosol. Aldehyde dehydrogenase  hexanal  NAD (EC 1.2.1.3, 1.2.1.36, 1.2.1.48), no gene assigned.
- D Galactarate → H2O + 5 Dehydro 4 deoxy D glucarate in the cytosol. Galactarate dehydratase (EC 4.2.1.42), encoded by WP_091653136.1.
- 5 Dehydro 4 deoxy D glucarate → Pyruvate + 2 Hydroxy 3 oxopropanoate in the cytosol. 5 dehydro 4 deoxyglucarate aldolase (EC 4.1.2.20), no gene assigned.
- (R)-Glycerate + NAD+ ⇌ H+ + NADH + 2 Hydroxy 3 oxopropanoate in the cytosol. 2 hydroxy 3 oxopropionate reductase  NAD (EC 1.1.1, 1.1.1.60), encoded by WP_091650937.1.
- D-Glucarate → H2O + 5 Dehydro 4 deoxy D glucarate in the cytosol. Glucarate dehydratase (EC 4.2.1.40), encoded by WP_091653141.1.
- ATP + D Gluconate → 6-Phospho-D-gluconate + ADP + H+ in the cytosol. Gluconokinase (EC 2.7.1.12), encoded by WP_091647739.1.

Genes: WP_091653136.1, WP_091653141.1, WP_091647739.1, WP_091650937.1

Subsystem: Carbohydrates and related molecules